A KEGG organism pathway
Organism: Leptolyngbya sp. BL0902 (Prokaryotes > Bacteria > Cyanobacteriota > Leptolyngbya)
The steps and any description are KEGG's general ones. This genome's genes are matched to them by orthology.
Only part of this genome's gene assignments is listed here.

Reactions:
  Acrylamide => Acrylic acid. Acrylic acid + Ammonia <=> Acrylamide + H2O (R05551, EC 3.5.1.4). Catalysed by amidase: GFS31_34990, GFS31_41260.
  2-Phenylacetamide => Phenylacetic acid. 2-Phenylacetamide + H2O <=> Phenylacetic acid + Ammonia (R02540, EC 3.5.1.4). Catalysed by amidase: GFS31_34990, GFS31_41260.
  Phenylacetonitrile => Phenylacetic acid. Phenylacetonitrile + 2 H2O <=> Phenylacetic acid + Ammonia (R07855, EC 3.5.5.1). Catalysed by nitrilase: GFS31_31720.

This pathway is Styrene degradation - Leptolyngbya sp. BL0902.
KEGG pathway lepb00643
Class: Metabolism > Xenobiotics biodegradation and metabolism
